Reactions with no subsystem in Lactobacillus casei W56
Subsystem of Path2Models BMID000000142180, a genome-scale metabolic model of Lactobacillus casei W56. It holds 14 reactions and 23 genes.

- AH2 + fumarate(2-) ⇌ succinate(2-) + an oxidized electron acceptor in the intracellular. succinate:acceptor oxidoreductase (EC 1.3.99.1), encoded by BN194_03490. KEGG R00412.
- citrate ⇌ acetate + oxaloacetate in the intracellular. citrate oxaloacetate-lyase (forming acetate from the pro-S carboxymethyl group of citrate) (EC 4.1.3.6), encoded by BN194_20310 or BN194_20320 or BN194_20330. KEGG R00362.
- H(+) + thioredoxin + trioxidosulfanidosulfate(1-) + O-acetyl-L-serine zwitterion ⇌ thioredoxin disulfide + acetate + L-cysteine zwitterion + HSO(3)(-) in the intracellular. O3-acetyl-L-serine:thiosulfate 2-amino-2-carboxyethyltransferase (reducing, L-cysteine-forming) (EC 2.5.1.47, 2.5.1.49, 4.2.99.8), encoded by BN194_05520 or BN194_P0360. KEGG R04859.
- H2O + cystathionine ⇌ homocysteine zwitterion + NH4(+) + pyruvate in the intracellular. Cystathionine L-homocysteine-lyase (deaminating) (EC 4.4.1.8), encoded by BN194_03040 or BN194_04100 or BN194_06700 or BN194_09790 or BN194_P0370. KEGG R01285.
- pyruvate + 2-Hydroxyethyl-ThPP ⇌ H(+) + 2-acetyllactate + Thiamine diphosphate in the intracellular. 2-Acetolactate pyruvate-lyase (carboxylating) (EC 2.2.1.6), encoded by BN194_20150. KEGG R03050, R04672.
- CoA + pyruvate + NAD(+) ⇌ NADH(2-) + CO(2) + acetyl-CoA(4-) in the intracellular. pyruvate:NAD+ 2-oxidoreductase (CoA-acetylating) (EC 1.2.1.-, 1.2.1.51, 1.2.4.1, 1.8.1.4, 2.3.1.12), encoded by BN194_15080 or BN194_15090 or BN194_15100 or BN194_15110 or BN194_16080 or BN194_16400. KEGG R00209.
- acetyl-CoA(4-) + Carboxybiotin-carboxyl-carrier protein ⇌ malonyl-CoA(5-) + Holo-[carboxylase] in the intracellular. Acetyl-CoA:carbon-dioxide ligase (ADP-forming) (EC 6.4.1.2), encoded by BN194_22470 or BN194_22480 or BN194_22510 or BN194_22530. KEGG R04386.
- ATP + bicarbonate + Holo-[carboxylase] ⇌ Carboxybiotin-carboxyl-carrier protein + ADP + phosphate in the intracellular. biotin-carboxyl-carrier-protein:carbon-dioxide ligase (ADP-forming) (EC 6.3.4.14), encoded by BN194_22510 or BN194_22470 or BN194_22480 or BN194_22530. KEGG R04385.
- H(+) + 3-methyl-2-oxobutanoate + Enzyme N6-(lipoyl)lysine ⇌ CO(2) + [Dihydrolipoyllysine-residue (2-methylpropanoyl)transferase] S-(2-methylpropanoyl)dihydrolipoyllysine in the intracellular. 3-methyl-2-oxobutanoate:[dihydrolipoyllysine-residue (2-methylpropanoyl)transferase] lipoyllysine 2-oxidoreductase (decarboxylating, acceptor-2-methylpropanoylating) (EC 1.2.4.4), encoded by BN194_16390. KEGG R01701.
- H(+) + (S)-3-methyl-2-oxovalerate + Enzyme N6-(lipoyl)lysine ⇌ CO(2) + [Dihydrolipoyllysine-residue (2-methylpropanoyl)transferase] S-(2-methylbutanoyl)dihydrolipoyllysine in the intracellular. (S)-3-Methyl-2-oxopentanoate:[dihydrolipoyllysine-residue (2-methylpropanoyl)transferase] lipoyllysine 2-oxidoreductase (decarboxylating, acceptor-2-methylpropanoylating) (EC 1.2.4.4), encoded by BN194_16390. KEGG R04225.
- H(+) + 4-methyl-2-oxopentanoate + Enzyme N6-(lipoyl)lysine ⇌ CO(2) + [Dihydrolipoyllysine-residue (2-methylpropanoyl)transferase] S-(3-methylbutanoyl)dihydrolipoyllysine in the intracellular. 4-methyl-2-oxopentanoate:[dihydrolipoyllysine-residue (2-methylpropanoyl)transferase] lipoyllysine 2-oxidoreductase (decarboxylating, acceptor-2-methylpropanoylating) (EC 1.2.4.4), encoded by BN194_16390. KEGG R01702.
- CoA + 2-oxoglutarate + NAD(+) ⇌ NADH(2-) + CO(2) + succinyl-CoA(5-) in the intracellular. 2-Oxoglutarate dehydrogenase complex (EC 1.2.1.52, 1.2.4.2, 1.8.1.4, 2.3.1.61), encoded by BN194_15110 or BN194_16400. KEGG R08549.
- 2 H(+) + 2-oxoglutarate + Enzyme N6-(lipoyl)lysine ⇌ CO(2) + [Dihydrolipoyllysine-residue succinyltransferase] S-succinyldihydrolipoyllysine in the intracellular. 2-oxoglutarate:[dihydrolipoyllysine-residue succinyltransferase]-lipoyllysine 2-oxidoreductase (decarboxylating, acceptor-succinylating) (EC 1.2.4.2), encoded by BN194_15110 or BN194_16400. KEGG R01700.
- glycine + L-tyrosine zwitterion + L-aspartate(1-) + L-lysinium(1+) + L-threonine zwitterion + L-isoleucine zwitterion + L-leucine zwitterion + L-valine zwitterion + L-argininium(1+) + L-asparagine zwitterion + glutamate(1-) + L-glutamine zwitterion + L-proline + L-histidine zwitterion + L-alanine zwitterion + L-serine + L-cysteine zwitterion + L-methionine zwitterion + L-phenylalanine + L-tryptophan zwitterion + AMP + GMP(3-) + CMP + UMP(2-) + dAMP + dGMP(2-) + dCMP(2-) + dTMP + glycogen + ATP → ADP + phosphate + biomass in the biomass. BIOMASS_REACTION, no gene assigned.

Genes: BN194_03490, BN194_20310, BN194_20320, BN194_20330, BN194_22510, BN194_22470, BN194_22480, BN194_22530, BN194_05520, BN194_P0360, BN194_20150, BN194_03040, BN194_04100, BN194_06700, BN194_09790, BN194_P0370, BN194_16390, BN194_15080, BN194_15090, BN194_15100, BN194_15110, BN194_16080, BN194_16400